# De Novo Triacylglycerol Biosynthesis TG(20:3(5Z,8Z,11Z)/14:1(9Z)/22:1(13Z)) (SMP0023100, PW023975)

Organism: Homo sapiens
Category: Metabolic

## Description
A triglyceride (TG, triacylglycerol, TAG, or triacylglyceride) is an ester derived from glycerol and three fatty acids. Triglycerides are the main constituents of body fat in humans and other animals, as well as vegetable fat. They are also present in the blood to enable the bidirectional transference of adipose fat and blood glucose from the liver, and are a major component of human skin oils. (Wikipedia) De novo biosynthesis of triglycerides is also known as the phosphatidic acid pathway, and it is mainly associated with the liver and adipose tissue. All membrane-localized enzymes are coloured dark green in the image. First, dihydroxyacetone phosphate (or glycerone phosphate) from glycolysis is used by the cytosolic enzyme glycerol-3-phosphate dehydrogenase [NAD(+)] to synthesize sn-glycerol 3-phosphate. Second, the mitochondrial outer membrane enzyme glycerol-3-phosphate acyltransferase esterifies an acyl-group to the sn-1 position of sn-glycerol 3-phosphate to form 1-acyl-sn-glycerol 3-phosphate (lysophosphatidic acid or LPA). The next three steps are localized to the endoplasmic reticulum membrane. The enzyme 1-acyl-sn-glycerol-3-phosphate acyltransferase converts LPA into phosphatidic acid (1,2-diacyl-sn-glycerol 3-phosphate) by esterifying an acyl-group to the sn-2 position of the glycerol backbone. Next, magnesium-dependent phosphatidate phosphatase catalyzes the conversion of phosphatidic acid into diacylglycerol. Last, the enzyme diacylglycerol O-acyltransferase synthesizes triacylglycerol from diacylglycerol and a fatty acyl-CoA.

## Steps
1. NADH + Dihydroxyacetone phosphate + Hydrogen Ion => NAD + Glycerol 3-phosphate; catalyst: Glycerol-3-phosphate dehydrogenase [NAD(+)], cytoplasmic (GPD1)
2. Meadoyl-CoA + Glycerol 3-phosphate => Coenzyme A + LPA(20:3(5Z,8Z,11Z)/0:0); catalyst: Glycerol-3-phosphate acyltransferase 1, mitochondrial (GPAM)
3. Myristoleoyl-CoA + LPA(20:3(5Z,8Z,11Z)/0:0) => Coenzyme A + PA(20:3(5Z,8Z,11Z)/14:1(9Z)); catalyst: 1-acyl-sn-glycerol-3-phosphate acyltransferase alpha (AGPAT1)
4. Water + PA(20:3(5Z,8Z,11Z)/14:1(9Z)) => DG(20:3(5Z,8Z,11Z)/14:1(9Z)/0:0) + Phosphate; catalyst: Phosphatidate phosphatase LPIN1 (LPIN1)
5. DG(20:3(5Z,8Z,11Z)/14:1(9Z)/0:0) + Erucoyl-CoA => Coenzyme A + TG(20:3(5Z,8Z,11Z)/14:1(9Z)/22:1(13Z)); catalyst: Diacylglycerol O-acyltransferase 1 (DGAT1)

## Linked pathways
Glycolysis via Dihydroxyacetone phosphate

## Proteins
Glycerol-3-phosphate acyltransferase 1, mitochondrial (GPAM, Q9HCL2); Glycerol-3-phosphate dehydrogenase [NAD(+)], cytoplasmic (GPD1, P21695); 1-acyl-sn-glycerol-3-phosphate acyltransferase alpha (AGPAT1, Q99943); Diacylglycerol O-acyltransferase 1 (DGAT1, O75907); Phosphatidate phosphatase LPIN1 (LPIN1, Q14693)

## Metabolites
Coenzyme A; DG(20:3(5Z,8Z,11Z)/14:1(9Z)/0:0); Dihydroxyacetone phosphate; Erucoyl-CoA; Glycerol 3-phosphate; Hydrogen Ion; LPA(20:3(5Z,8Z,11Z)/0:0); Meadoyl-CoA; Myristoleoyl-CoA; NAD; NADH; PA(20:3(5Z,8Z,11Z)/14:1(9Z)); Phosphate; TG(20:3(5Z,8Z,11Z)/14:1(9Z)/22:1(13Z)); Water

## References
PMID 18238778, PMID 21873652, PMID 16214399, PMID 8944226, PMID 24549054, PMID 7772607, PMID 14702039, PMID 17974005